One subsystem of AGORA2 Bacillus atrophaeus C89, a genome-scale metabolic model of Bacillus atrophaeus C89, version 2.01: 4 reactions and 9 genes.

1. 4 hydroxybenzoate carboxy lyase phenol forming
   4-hydroxybenzoate + proton <=> Carbon dioxide + Phenol  (cytosol)
   Genes: WP_003327937.1 or UY9_RS14250

2. 4-Nitrophenyl phosphate phosphohydrolase, EC 3.1.3.1, 3.1.3.2, 3.1.3.41
   4-nitrophenyl phosphate(2-) + Water => proton + hydrogenphosphate + 4-Hydroxynitrobenzene, p-Nitrophenol  (cytosol)
   Genes: WP_003327819.1 or UY9_RS13445 or WP_034718108.1 or WP_003327981.1 or UY9_RS18795

3. Acylamide aminohydrolase, EC 3.5.1.4
   Benzamide + Water => benzoate + Ammonium  (cytosol)
   Genes: UY9_RS11340

4. Mandelonitrile benzaldehyde-lyase
   Benzaldehyde cyanohydrin <=> Benzaldehyde + hydrogen cyanide  (cytosol)
   Genes: WP_003325673.1

Genes: WP_003327937.1, UY9_RS14250, WP_003327819.1, UY9_RS13445, WP_034718108.1, WP_003327981.1, UY9_RS18795, UY9_RS11340, WP_003325673.1

Subsystem: Aminobenzoate degradation